HepG2_ecModel_batch (SysBioChalmers/EnzymeConstrained_humanModels): Exchange reactions
Organism: an organism or community that the file does not name
501 reactions.
The model file names no subsystems; reactions are grouped by the subsystem or pathway that their identifiers have in BiGG, VMH, KEGG or MetaCyc, so a group may be only a fragment of its pathway.

Boundary reactions, extracellular, enters the system: benzo[a]pyrene; naphthalene; aflatoxin B1; trichloroethene; bromobenzene; 7,12-dimethylbenz[a]anthracene; 4-(n-nitrosomethylamino)-1-(3-pyridyl)-1-butanone; 1-nitronaphthalene; 1,1-dichloroethylene; 1,2-dibromoethane; chylomicron; VLDL; LDL; chylomicron remnant; VLDL remnant; HDL remnant; LDL remnant; propanoate; butyrate; valeric acid; hexanoic acid; heptylic acid; octanoic acid; nonanoic acid; decanoic acid; undecylic acid; NEFA blood pool in; glucose; linoleate; linolenate; phytanic acid; histidine; isoleucine; leucine; lysine; methionine; phenylalanine; threonine; tryptophan; valine; H2O; O2; alanine; asparagine; glutamine; tyrosine; cysteine; arginine; glycine; proline; serine; aspartate; glutamate; Pi; NH3; sulfate; urate; Fe2+; Na+; HCO3-; H+; zinc; K+; choline; ethanolamine; glycerol; acetate; ornithine; sulfite; 4-aminobutyrate; dopamine; noradrenaline; 5-hydroxy-L-tryptophan; adrenaline; Fe3+; D-aspartate; D-alanine; ethanol; 5-formyl-THF; PNP; lactose; thiamin-P; thiamin-PPP; heme; biotin; biocytin; heparan sulfate proteoglycan; keratan sulfate I; keratan sulfate I, degradation product 1; keratan sulfate II (core 2-linked); keratan sulfate II (core 4-linked); chondroitin sulfate A (GalNAc4S-GlcA) proteoglycan; chondroitin sulfate B - dermatan sulfate (IdoA2S-GalNAc4S) proteoglycan; chondroitin sulfate C (GalNAc6S-GlcA) proteoglycan; chondroitin sulfate D (GlcNAc6S-GlcA2S) proteoglycan; chondroitin sulfate E (GalNAc4,6diS-GlcA) proteoglycan; hyaluronate; de-Fuc form of PA6; PA6; n2m2nmasn; estradiol-17beta 3-glucuronide; acetoacetate; pyruvate; (R)-3-hydroxybutanoate; L-lactate; D-lactate; mannose; fructose; galactose; ADP-ribose; riboflavin; pantothenate; folate; chloride; alpha-tocopherol; alpha-tocotrienol; gamma-tocopherol; gamma-tocotrienol; ITP; dITP; ascorbate; thiamin; hydrogen-cyanide; homoserine; lepidimoide; oxalate; chitin-component; lipoic acid; glucosamine; selenate; citrulline; D-xylose; glycophosphatidylinositol-(GPI)-anchored-protein-precursor; 10-formyl-THF; 10-formyl-THF-glu(5); 10-formyl-THF-glu(6); 10-formyl-THF-glu(7); 2-hydroxybutyrate; L-dopa; cGMP; 5alpha-dihydrotestosterone-glucuronide; pentaglutamyl-folate(DHF); 5-methyl-THF; pentaglutamyl-folate(THF); hexaglutamyl-folate(DHF); hexaglutamyl-folate(THF); heptaglutamyl-folate(DHF); heptaglutamyl-folate(THF); acetone; acetylcholine.
Boundary reactions, extracellular, enters the system: adenosine; ADP; etiocholan-3alpha-ol-17-one 3-glucuronide; AKG; beta-alanine; AMP; androsterone-glucuronide; aquacob(III)alamin; L-arabinose; bilirubin-bisglucuronoside; bilirubin-monoglucuronoside; bilirubin; cAMP; cys-gly; cholate; glycocholate; taurocholate; glycochenodeoxycholate; taurochenodeoxycholate; cholesterol; citrate; CMP; creatine; L-carnitine; cortisol; cytidine; deoxycytidine; deoxyadenosine; deoxyguanosine; dehydroascorbic acid; dehydroepiandrosterone sulfate; dihydrofolate; deoxyinosine; deoxyuridine; ebastine; 16-glucuronide-estriol; estrone-glucuronide; estrone 3-sulfate; formate; 6-deoxy-L-galactose; globoside; (5-L-glutamyl)-L-amino acid; GDP; betaine; GMP; GQ1b; guanosine; GSSG; GSH; GTP; H2O2; IDP; IMP; inositol; inosine; cystine; leukotriene A4; leukotriene C4; LTD4; leukotriene E4; maltose; methanol; O2-; hydroxide; D-proline; prostaglandin E1; prostaglandin E2; prostaglandin F2alpha; pyridoxamine; retinoate; D-serine; sphingosine-1-phosphate; serotonin; succinate; sucrose; D-tagatose; taurine; THF; thymidine; thyroxine; trehalose; triiodothyronine; testosterone glucuronide; UDP; UMP; urea; uridine; UTP; vitamin D2; galactosylglycerol; maltodecaose; XTP; estriol; etiocholanolone; ADP-glucose; ADP-mannose; D-ribulose; creatinine; 4-nitrophenyl-phosphate; 5-L-gamma-glutamyl; D-glucitol; spermine dialdehyde; xanthurenate; G00040; spermine; albumin.
Boundary reactions, extracellular, leaves the system: VLDL; LDL; chylomicron remnant; VLDL remnant; HDL remnant; LDL remnant; CO2; benzo[a]pyrene; naphthalene; aflatoxin B1; trichloroethene; bromobenzene; 7,12-dimethylbenz[a]anthracene; 4-(n-nitrosomethylamino)-1-(3-pyridyl)-1-butanone; 1-nitronaphthalene; 1,1-dichloroethylene; 1,2-dibromoethane; propanoate; butyrate; valeric acid; hexanoic acid; heptylic acid; octanoic acid; nonanoic acid; decanoic acid; undecylic acid; NEFA blood pool in; glucose; H2O; alanine; asparagine; glutamine; tyrosine; cysteine; arginine; glycine; proline; serine; aspartate; glutamate; Pi; NH3; sulfate; urate; Fe2+; Na+; HCO3-; H+; zinc; K+; choline; ethanolamine; glycerol; acetate; ornithine; sulfite; 4-aminobutyrate; dopamine; noradrenaline; 5-hydroxy-L-tryptophan; adrenaline; Fe3+; D-aspartate; D-alanine; ethanol; 5-formyl-THF; PNP; lactose; thiamin-P; thiamin-PPP; heme; biotin; biocytin; heparan sulfate proteoglycan; keratan sulfate I; keratan sulfate I, degradation product 1; keratan sulfate II (core 2-linked); keratan sulfate II (core 4-linked); chondroitin sulfate A (GalNAc4S-GlcA) proteoglycan; chondroitin sulfate B - dermatan sulfate (IdoA2S-GalNAc4S) proteoglycan; chondroitin sulfate C (GalNAc6S-GlcA) proteoglycan; chondroitin sulfate D (GlcNAc6S-GlcA2S) proteoglycan; chondroitin sulfate E (GalNAc4,6diS-GlcA) proteoglycan; hyaluronate; de-Fuc form of PA6; PA6; n2m2nmasn; estradiol-17beta 3-glucuronide; acetoacetate; pyruvate; (R)-3-hydroxybutanoate; L-lactate; D-lactate; mannose; fructose; galactose; ADP-ribose; riboflavin; pantothenate; folate; chloride; alpha-tocopherol; alpha-tocotrienol; gamma-tocopherol; gamma-tocotrienol; ITP; dITP; ascorbate; thiamin; hydrogen-cyanide; homoserine; lepidimoide; oxalate; chitin-component; lipoic acid; glucosamine; selenate; citrulline; D-xylose; glycophosphatidylinositol-(GPI)-anchored-protein-precursor; 10-formyl-THF; 10-formyl-THF-glu(5); 10-formyl-THF-glu(6); 10-formyl-THF-glu(7); 2-hydroxybutyrate; L-dopa; cGMP; 5alpha-dihydrotestosterone-glucuronide; pentaglutamyl-folate(DHF); 5-methyl-THF; pentaglutamyl-folate(THF); hexaglutamyl-folate(DHF); hexaglutamyl-folate(THF); heptaglutamyl-folate(DHF); heptaglutamyl-folate(THF); acetone; acetylcholine; adenosine; ADP; etiocholan-3alpha-ol-17-one 3-glucuronide; AKG; beta-alanine; AMP; androsterone-glucuronide; aquacob(III)alamin; L-arabinose; bilirubin-bisglucuronoside; bilirubin-monoglucuronoside; bilirubin; cAMP.
Boundary reactions, extracellular, leaves the system: cys-gly; cholate; glycocholate; taurocholate; glycochenodeoxycholate; taurochenodeoxycholate; cholesterol; citrate; CMP; creatine; L-carnitine; cortisol; cytidine; deoxycytidine; deoxyadenosine; deoxyguanosine; dehydroascorbic acid; dehydroepiandrosterone sulfate; dihydrofolate; deoxyinosine; deoxyuridine; ebastine; 16-glucuronide-estriol; estrone-glucuronide; estrone 3-sulfate; formate; 6-deoxy-L-galactose; globoside; (5-L-glutamyl)-L-amino acid; GDP; betaine; GMP; GQ1b; guanosine; GSSG; GSH; GTP; H2O2; IDP; IMP; inositol; inosine; cystine; leukotriene A4; leukotriene C4; LTD4; leukotriene E4; maltose; methanol; O2-; hydroxide; D-proline; prostaglandin E1; prostaglandin E2; prostaglandin F2alpha; pyridoxamine; retinoate; D-serine; sphingosine-1-phosphate; serotonin; succinate; sucrose; D-tagatose; taurine; THF; thymidine; thyroxine; trehalose; triiodothyronine; testosterone glucuronide; UDP; UMP; urea; uridine; UTP; vitamin D2; galactosylglycerol; maltodecaose; XTP; estriol; etiocholanolone; ADP-glucose; ADP-mannose; D-ribulose; creatinine; 4-nitrophenyl-phosphate; 5-L-gamma-glutamyl; D-glucitol; spermine dialdehyde; xanthurenate; G00040; spermine; albumin.
Boundary reactions, lysosome, enters the system: cholesterol-ester pool.
Boundary reactions, lysosome, leaves the system: cholesterol-ester pool.